Arginine and proline metabolism in Escherichia coli MP021017 9
Subsystem of AGORA2 Escherichia coli MP021017 9, a genome-scale metabolic model of Escherichia coli MP021017 9, version 2.01. It holds 45 reactions and 69 genes.

- 1-Pyrroline-4-hydroxy-2-carboxylate + Water + proton ⇌ 2,5-Dioxopentanoate + Ammonium in the cytosol. 1-Pyrroline-4-hydroxy-2-carboxylate aminohydrolase (decyclizing) (EC 3.5.4.22), encoded by ECMP0210179_RS02325.
- trans-4-hydroxy-L-proline ⇌ cis-4-Hydroxy-D-proline in the cytosol. trans-4-Hydroxy-L-proline 2-epimerase (EC 5.1.1.8), encoded by WP_001685420.1.
- 5-Deoxyadenosine + Water → 5-deoxyribose + Adenine in the cytosol. 5-deoxyadenosine nuclosidase, no gene assigned.
- trans-Aconitate + S-Adenosyl-L-methionine → E-3-carboxy-2-pentenedioate 6-methyl ester + S-Adenosyl-L-homocysteine in the cytosol. Trans-aconitate methyltransferase (EC 2.1.1.144), encoded by WP_001409682.1 or ECMP0210179_RS08170.
- S-Adenosyl-L-methionine + [Myeline basic protein] L-arginine ⇌ S-Adenosyl-L-homocysteine + proton + [Myeline basic protein] N(omega)-methyl-L-arginine in the cytosol. S-Adenosyl-L-methionine:[myelin-basic-protein]-arginine N-omega methyltransferase, encoded by WP_001685775.1.
- N(2)-acetyl-L-ornithine + 2-Oxoglutarate ⇌ 2-acetamido-5-oxopentanoate + L-glutamate in the cytosol. acetylornithine transaminase (EC 2.6.1.11), encoded by 1116063.3.4464_7.peg.
- ATP + L-glutamate → ADP + L-Glutamate 5-phosphate in the cytosol. glutamate 5-kinase (EC 2.7.2.11), encoded by 1116063.3.354.peg.
- L-Glutamate 5-phosphate + proton + Nicotinamide adenine dinucleotide phosphate - reduced ⇌ L-Glutamate 5-semialdehyde + Nicotinamide adenine dinucleotide phosphate + hydrogenphosphate in the cytosol. Glutamate-5-semialdehyde dehydrogenase, reversible (EC 1.2.1.41), encoded by 1116063.3.355.peg.
- N(2)-acetyl-L-ornithine + L-glutamate ⇌ N-acetyl-L-glutamate(2-) + Ornithine in the cytosol. ornithine transacetylase (EC 2.3.1.35), encoded by 1116063.3.4463_17.peg.
- N-acetyl-L-glutamate(2-) + ATP → N-acetyl-L-gamma-glutamyl phosphate(3-) + ADP in the cytosol. acetylglutamate kinase (EC 2.7.2.8), encoded by (WP_001295507.1 or ECMP0210179_RS22280) or (WP_001295507.1 or ECMP0210179_RS22280).
- 4-Aminobutanoate + L-arginine ⇌ 4-Guanidinobutanoate + Ornithine in the cytosol. L-Arginine:glycine amidinotransferase, encoded by ECMP0210179_RS04240 or WP_000130189.1 or ECMP0210179_RS22215 or ECMP0210179_RS00550 or ECMP0210179_RS13580 or WP_001410759.1.
- 4-Guanidinobutanoate + Water ⇌ 4-Aminobutanoate + Urea in the cytosol. 4-Guanidinobutanoate amidinohydrolase, encoded by ECMP0210179_RS24625 or ECMP0210179_RS01950 or WP_001684621.1.
- S-Adenosyl-L-methionine + proton → S-Adenosylmethioninamine + Carbon dioxide in the cytosol. Adenosylmethionine Decarboxylase (EC 4.1.1.50), encoded by ECMP0210179_RS01120.
- Allophanate + Water + 3 proton → 2 Carbon dioxide + 2 Ammonium in the cytosol. allophanate hydrolase (EC 3.5.1.54), encoded by ECMP0210179_RS03660 and ECMP0210179_RS03655.
- 4-Guanidinobutanamide + Water → 4-Guanidinobutanoate + Ammonium in the cytosol. amidase (EC 3.5.1.4), encoded by ECMP0210179_RS01680.
- Water + 2-Phenylacetamide → Ammonium + phenylacetate in the cytosol. amidase (EC 3.5.1.4), encoded by ECMP0210179_RS01680.
- Acetamide + Water → Acetate + Ammonium in the cytosol. amidase (EC 3.5.1.4), encoded by ECMP0210179_RS01680.
- Acrylamide + Water → acrylate + Ammonium in the cytosol. amidase (EC 3.5.1.4), encoded by ECMP0210179_RS01680.
- L-arginine + proton → agmatinium(2+) + Carbon dioxide in the cytosol. arginine decarboxylase (EC 4.1.1.19), encoded by ECMP0210179_RS23340 or ECMP0210179_RS16635 or (WP_032285682.1 or WP_003987921.1).
- agmatinium(2+) + Water → Putrescine + Urea in the cytosol. agmatinase (EC 3.5.3.11), encoded by WP_000105566.1 or ECMP0210179_RS16625.
- Putrescine + Spermidine ⇌ trimethylenediaminium + Homospermidine in the cytosol. Spermidine:putrescine 4-aminobutyltransferase, encoded by ECMP0210179_RS22170 or WP_001295694.1.
- 2 Putrescine ⇌ Homospermidine + Ammonium in the cytosol. Putrescine:putrescine 4-aminobutyltransferase (ammonia-forming), encoded by ECMP0210179_RS22170 or WP_001295694.1.
- 2-Oxoglutarate + Putrescine → 4-Aminobutanal + L-glutamate in the cytosol. Putrescine Transaminase (EC 2.6.1.29), encoded by WP_001301395.1 or ECMP0210179_RS17515.
- L-arginine ⇌ D-arginine in the cytosol. Arginine racemase, encoded by ECMP0210179_RS12995 or ECMP0210179_RS21640.
- L-arginine + Succinyl-CoA → Coenzyme A + proton + N2-Succinyl-L-arginine in the cytosol. Arginine succinyltransferase (EC 2.3.1.109), encoded by ECMP0210179_RS09700 or WP_000989414.1.
- 2 Water + 2 proton + N2-Succinyl-L-arginine → Carbon dioxide + 2 Ammonium + N2-Succinyl-L-ornithine in the cytosol. Succinylarginine dihydrolase (EC 2.6.1.69), encoded by WP_001410089.1 or ECMP0210179_RS09690.
- 2-Oxoglutarate + N2-Succinyl-L-ornithine → L-glutamate + N2-Succinyl-L-glutamate 5-semialdehyde in the cytosol. Succinylornithine transaminase (EC 2.6.1.81), encoded by ECMP0210179_RS09705.
- Water + Nicotinamide adenine dinucleotide + N2-Succinyl-L-glutamate 5-semialdehyde → 2 proton + Nicotinamide adenine dinucleotide - reduced + N2-Succinyl-L-glutamate in the cytosol. Succinylglutamic semialdehyde dehydrogenase (EC 1.2.1.71), encoded by ECMP0210179_RS09695.
- Water + N2-Succinyl-L-glutamate → L-glutamate + Succinate in the cytosol. Succinylglutamate desuccinylase (EC 3.5.1.96), encoded by (WP_001685029.1 or ECMP0210179_RS09685) or (ECMP0210179_RS09685 or WP_001685029.1).
- ATP + Carbon dioxide + Ammonium → ADP + Carbamoyl phosphate + 2 proton in the cytosol. Carbamate kinase, encoded by ECMP0210179_RS01885 or WP_001408511.1 or WP_001408374.1 or WP_000037993.1 or ECMP0210179_RS02835.
- N(2)-acetyl-L-ornithine + Carbamoyl phosphate → N-Acetyl-L-citrulline + hydrogenphosphate in the cytosol. N-acetylornithine carbamoyltransferase (EC 2.1.3.9), encoded by ECMP0210179_RS13585 or WP_001685291.1 or ECMP0210179_RS16615 or WP_000098614.1.
- creatinine + Water + proton ⇌ N-Methylhydantoin + Ammonium in the cytosol. Creatinine iminohydrolase, encoded by WP_001176295.1 or ECMP0210179_RS06735.
- 2-Oxoglutarate + erythro-4-hydroxy-L-glutamate(1-) → 4-hydroxy-2-oxoglutarate(2-) + L-glutamate in the cytosol. L-Erythro-4-Hydroxyglutamate:2-Oxoglutarate Aminotransferase (EC 2.6.1.1), encoded by WP_001684784.1 or ECMP0210179_RS04775.
- 4-hydroxy-2-oxoglutarate(2-) ⇌ glyoxylate + Pyruvate in the cytosol. 2-dehydro-3-deoxy-phosphogluconate aldolase (EC 4.1.2.14), encoded by (ECMP0210179_RS10270 and ECMP0210179_RS10270) or ECMP0210179_RS10270.
- gamma-glutamyl-gamma-butyraldehyde + Water + Nicotinamide adenine dinucleotide phosphate ⇌ gamma-glutamyl-gamma aminobutyric acid + 2 proton + Nicotinamide adenine dinucleotide phosphate - reduced in the cytosol. gamma-glutamyl-gamma aminobutyric acid dehydrogenase (EC 1.2.1.-), encoded by ECMP0210179_RS06865 or (WP_001397942.1 or WP_001410637.1 or ECMP0210179_RS19325).
- gamma-glutamyl-gamma-butyraldehyde + Water + Nicotinamide adenine dinucleotide ⇌ gamma-glutamyl-gamma aminobutyric acid + 2 proton + Nicotinamide adenine dinucleotide - reduced in the cytosol. Gamma-glutamyl-gamma aminobutyric acid dehydrogenase, NAD (EC 1.2.1.-), encoded by ECMP0210179_RS06865 or (WP_001397942.1 or WP_001410637.1 or ECMP0210179_RS19325).
- 5-Methylthioadenosine + Water → 5-Methylthio-D-ribose + Adenine in the cytosol. methylthioadenosine nucleosidase (EC 3.2.2.16), encoded by ECMP0210179_RS01320 and ECMP0210179_RS01320.
- Nicotinamide adenine dinucleotide phosphate + L-proline ⇌ 1-Pyrroline-5-carboxylate + 2 proton + Nicotinamide adenine dinucleotide phosphate - reduced in the cytosol. L-ProlineNADP+ 5-oxidoreductase (EC 1.5.1.2), encoded by ECMP0210179_RS02180 or WP_001295331.1.
- Nicotinamide adenine dinucleotide + L-proline → 1-Pyrroline-5-carboxylate + 2 proton + Nicotinamide adenine dinucleotide - reduced in the cytosol. L-ProlineNAD+ 5-Oxidoreductase (EC 1.5.1.2, 1.5.99.8), encoded by ECMP0210179_RS02180 or WP_001295331.1.
- Flavin adenine dinucleotide oxidized + L-proline → 1-Pyrroline-5-carboxylate + Flavin adenine dinucleotide reduced + proton in the cytosol. Proline Dehydrogenase (EC 1.5.-.-, 1.5.99.8), encoded by ECMP0210179_RS05260.
- trans-4-hydroxy-L-proline + Flavin adenine dinucleotide oxidized ⇌ L-1-Pyrroline-3-hydroxy-5-carboxylate + Flavin adenine dinucleotide reduced + proton in the cytosol. Proline dehydrogenase (trans-4-Hydroxy-L-proline) (EC 1.5.99.8), encoded by ECMP0210179_RS05260.
- Glutathionylspermidine + Water → Reduced glutathione + Spermidine in the cytosol. Glutathionylspermidine amidase (EC 3.5.1.78), encoded by ECMP0210179_RS17075.
- ATP + Reduced glutathione + Spermidine → ADP + Glutathionylspermidine + proton + hydrogenphosphate in the cytosol. Glutathionylspermidine synthetase (EC 6.3.1.8), encoded by ECMP0210179_RS17075.
- Acetyl-CoA + Spermidine → N(1)-acetylspermidinium(2+) + Coenzyme A + proton in the cytosol. Spermidine acetyltransferase (EC 2.3.1.57), encoded by WP_001138584.1 or ECMP0210179_RS08590.
- Acetyl-CoA + Spermidine → Coenzyme A + proton + N(8)-acetylspermidinium(2+) in the cytosol. Spermidine acetyltransferase (N8) (EC 2.3.1.57, 2.6.1.29), encoded by ECMP0210179_RS08590 or WP_001138584.1.